AGORA2 Bacillus cereus VD014: Folate metabolism
Organism: Bacillus cereus VD014
29 reactions and 42 genes.

1. 4-amino-4-deoxychorismate synthase, EC 2.6.1.85
   chorismate + L-glutamine -> 4-amino-4-deoxychorismate + L-glutamate  (cytosol)
   Genes: 1053223.3.5317_22.peg or 1053223.3.5318_21.peg

2. 4-aminobenzoate synthase, EC 4.1.3.38
   4-amino-4-deoxychorismate -> 4-Aminobenzoate + H+ + Pyruvate  (cytosol)
   Genes: 1053223.3.5319.peg

3. dihydropteroate synthase, EC 2.5.1.15
   2-Amino-4-hydroxy-6-hydroxymethyl-7,8-dihydropteridine + 4-Aminobenzoate -> Dihydropteroate + H2O  (cytosol)
   Genes: (WP_002164271.1 or IIA_RS26700) or WP_000664613.1

4. dihydrofolate synthase, EC 6.3.2.12
   ATP + Dihydropteroate + L-glutamate -> ADP + 7,8-Dihydrofolate + H+ + phosphate  (cytosol)
   Genes: 1053223.3.4236_11_19.peg

5. dihydrofolate reductase, EC 1.5.1.3
   7,8-Dihydrofolate + NADP+ <-> Folate + NADPH  (cytosol)
   Genes: WP_000637212.1 or IIA_RS10295 or IIA_RS02730

6. Dihydrofolate Reductase, EC 1.5.1.3
   7,8-Dihydrofolate + H+ + NADPH <-> NADP+ + 5,6,7,8-Tetrahydrofolate  (cytosol)
   Genes: 1053223.3.2017_12.peg or 1053223.3.491_12.peg or 1053223.3.5320_16.peg

7. 5-Formyltetrahydrofolate:L-glutamate N-formiminotransferase
   5-formyltetrahydrofolate(2-) + L-glutamate <-> H+ + N-Formyl-L-glutamate + 5,6,7,8-Tetrahydrofolate  (cytosol)
   Genes: WP_000598806.1 or IIA_RS18215

8. TetrahydrofolateL-glutamate gamma-ligase (ADP-forming), EC 6.3.2.17
   ATP + L-glutamate + 5,6,7,8-Tetrahydrofolate -> ADP + H+ + phosphate + Tetrahydrofolyl-[Glu](2)  (cytosol)
   Genes: 1053223.3.4236_11_19.peg

9. Formate-Tetrahydrofolate Ligase, EC 6.3.2.17
   ATP + Formate + 5,6,7,8-Tetrahydrofolate -> 10-Formyltetrahydrofolate + ADP + phosphate  (cytosol)
   Genes: IIA_RS09550 or WP_033672993.1

10. Folylpolyglutamate Synthetase (10Fthf), EC 6.3.2.17
   10-Formyltetrahydrofolate + ATP + 4 L-glutamate -> 10-formyltetrahydrofolate-[Glu](5) + ADP + 3 H2O + H+ + phosphate  (cytosol)
   Genes: IIA_RS21225 and IIA_RS21225

11. Methenyltetrahydrofolate Cyclohydrolase, EC 3.5.4.9
   H2O + 5,10-Methenyltetrahydrofolate <-> 10-Formyltetrahydrofolate + H+  (cytosol)
   Genes: (WP_033672993.1 or IIA_RS09550) or (IIA_RS19840 and IIA_RS19840)

12. Glutamate formiminotransferase (EC 2.1.2.5) @ Glutamate formyltransferase
   5-Formiminotetrahydrofolate + L-glutamate <-> N-Formimidoyl-L-glutamate + H+ + 5,6,7,8-Tetrahydrofolate  (cytosol)
   Genes: IIA_RS18215 or WP_000598806.1

13. Glycine Cleavage System, EC 2.1.2.10
   Glycine + NAD+ + 5,6,7,8-Tetrahydrofolate -> CO2 + 5,10-Methylenetetrahydrofolate + NADH + Ammonium  (cytosol)
   Genes: IIA_RS01150 or WP_000088593.1

14. methylenetetrahydrofolate reductase NADPH2, EC 1.5.1.20
   5-Methyltetrahydrofolate + NADP+ <-> 2 H+ + 5,10-Methylenetetrahydrofolate + NADPH  (cytosol)
   Genes: IIA_RS20210

15. Methylenetetrahydrofolate Dehydrogenase (NADP), EC 1.5.1.5
   5,10-Methylenetetrahydrofolate + NADP+ <-> 5,10-Methenyltetrahydrofolate + NADPH  (cytosol)
   Genes: IIA_RS19840 and IIA_RS19840

16. aminomethyltransferase
   5-formyltetrahydrofolate(2-) + H+ <-> H2O + 5,10-Methenyltetrahydrofolate  (cytosol)
   Genes: IIA_RS01150 or WP_000088593.1

17. rxn03005
   N2-Formyl-N1-(5-phospho-D-ribosyl)glycinamide + 2 H+ + 5,6,7,8-Tetrahydrofolate <-> N1-(5-Phospho-D-ribosyl)glycinamide + H2O + 5,10-Methenyltetrahydrofolate  (cytosol)
   Genes: IIA_RS01150 or WP_000088593.1

18. dihydropteroate synthase, EC 2.5.1.15
   2-Amino-4-hydroxy-6-hydroxymethyl-7,8-dihydropteridine diphosphate + 4-Aminobenzoate -> Dihydropteroate + Diphosphate  (cytosol)
   Genes: 1053223.3.5320_16.peg

19. alkaline phosphatase (Dihydroneopterin), EC 3.1.3.1
   7,8-dihydroneopterin 3-triphosphate(4-) + 3 H2O -> Dihydroneopterin + 2 H+ + 3 phosphate  (cytosol)
   Genes: IIA_RS20670 or WP_000935926.1 or WP_000880691.1 or IIA_RS14125 or WP_000714913.1 or WP_000454751.1 or WP_000347517.1 or WP_000422770.1 or WP_000418920.1 or WP_000434878.1 or WP_000437063.1

20. dihydroneopterin aldolase, EC 4.1.2.25
   Dihydroneopterin -> 2-Amino-4-hydroxy-6-hydroxymethyl-7,8-dihydropteridine + glycolaldehyde  (cytosol)
   Genes: 1053223.3.5321_7.peg

21. 2-amino-4-hydroxy-6-hydroxymethyldihydropteridine diphosphokinase, EC 2.7.6.3
   2-Amino-4-hydroxy-6-hydroxymethyl-7,8-dihydropteridine + ATP -> 2-Amino-4-hydroxy-6-hydroxymethyl-7,8-dihydropteridine diphosphate + AMP + H+  (cytosol)
   Genes: 1053223.3.5322.peg

22. Meso-diaminopimelate D-dehydrogenase, EC 1.4.1.16
   meso-2,6-Diaminoheptanedioate + H2O + NADP+ <-> H+ + L-2-Amino-6-oxopimelate + NADPH + Ammonium  (cytosol)
   Genes: 1053223.3.1236.peg

23. Dihydroneopterin triphosphate pyrophosphatase, EC 3.6.1.-
   7,8-dihydroneopterin 3-triphosphate(4-) + H2O -> Dihydroneopterin monophosphate + H+ + Diphosphate  (cytosol)

24. Dihydroneopterin monophosphate dephosphorylase, EC 3.6.1.-
   Dihydroneopterin monophosphate + H2O -> Dihydroneopterin + phosphate  (cytosol)

25. 5-Formethyltetrahydrofolate Cyclo-Ligase, EC 6.3.3.2
   5-formyltetrahydrofolate(2-) + ATP -> ADP + 5,10-Methenyltetrahydrofolate + phosphate  (cytosol)
   Genes: WP_000861927.1 or IIA_RS20260 or WP_000366582.1

26. GTP 7, 8-8, 9-Dihydrolase, EC 3.5.4.16
   GTP + H2O -> Formamidopyrimidine nucleoside triphosphate  (cytosol)
   Genes: IIA_RS06935 or (WP_000504434.1 or IIA_RS14255)

27. Formamidopyrimidine Nucleoside Triphosphate 7, 8-8, 9-Dihydrolase, EC 3.5.4.16
   Formamidopyrimidine nucleoside triphosphate + H2O -> 2,5-Diaminopyrimidine nucleoside triphosphate + Formate + H+  (cytosol)
   Genes: IIA_RS06935 or (WP_000504434.1 or IIA_RS14255)

28. GTP 7, 8-8, 9-Dihydrolase, EC 3.5.4.16
   2,5-Diaminopyrimidine nucleoside triphosphate -> 2,5-Diamino-6-(5-triphosphoryl-3,4-trihydroxy-2-oxopentyl)- amino-4-oxopyrimidine  (cytosol)
   Genes: IIA_RS06935 or (WP_000504434.1 or IIA_RS14255)

29. 2-Amino-4-Hydroxy-6- (Erythro-1, 2, 3-Trihydroxypropyl) Dihydropteridine Triphosphate 7, 8-8, 9-Dihydrolase, EC 3.5.4.16
   7,8-dihydroneopterin 3-triphosphate(4-) + H2O -> 2,5-Diamino-6-(5-triphosphoryl-3,4-trihydroxy-2-oxopentyl)- amino-4-oxopyrimidine  (cytosol)
   Genes: IIA_RS06935 or (WP_000504434.1 or IIA_RS14255)